One subsystem of Lactobacillus brevis strain BDGP6 (Tjmoutinho/Lactobacillus), a genome-scale metabolic model of Levilactobacillus brevis: 9 reactions and 9 genes.
The model file names no subsystems; reactions are grouped by the subsystem or pathway that their identifiers have in BiGG, VMH, KEGG or MetaCyc, so a group may be only a fragment of its pathway.

- ATP + Mevalonic acid <-> ADP + H+ + 5-phosphomevalonate in the cytosol. ATP:(R)-mevalonate 5-phosphotransferase (EC 2.7.1.36), encoded by 1580_._171_._peg_._517 or 1580_._171_._peg_._2006.
- ATP + H+ + 5-phosphomevalonate <-> ADP + 5-diphosphomevalonate in the cytosol. ATP:(R)-5-phosphomevalonate phosphotransferase (EC 2.7.4.2), encoded by 1580_._171_._peg_._519.
- ATP + 5-diphosphomevalonate -> ADP + Phosphate + CO2 + Isopentenyldiphosphate in the cytosol. ATP:(R)-5-diphosphomevalonate carboxy-lyase (adding ATP; isopentenyl-diphosphate-forming) (EC 4.1.1.33), encoded by 1580_._171_._peg_._518.
- Isopentenyldiphosphate + Farnesyldiphosphate -> PPi + H+ + Geranylgeranyl diphosphate in the cytosol. trans,trans-Farnesyl-diphosphate:isopentenyl-diphosphate farnesyltranstransferase (EC 2.5.1.29), encoded by 1580_._171_._peg_._2738.
- Isopentenyldiphosphate <-> DMAPP in the cytosol. Isopentenyl-diphosphate delta3-delta2-isomerase (EC 5.3.3.2), encoded by 1580_._171_._peg_._520.
- Isopentenyldiphosphate + DMAPP -> PPi + H+ + Geranyldiphosphate in the cytosol. Dimethylallyl-diphosphate:isopentenyl-diphosphate (EC 2.5.1.1), encoded by 1580_._171_._peg_._640.
- Isopentenyldiphosphate + Geranyldiphosphate -> PPi + H+ + Farnesyldiphosphate in the cytosol. Geranyl-diphosphate:isopentenyl-diphosphate geranyltrans-transferase (EC 2.5.1.10), encoded by 1580_._171_._peg_._640 or 1580_._171_._peg_._640.
- 8 Isopentenyldiphosphate + Farnesyldiphosphate <-> 8 PPi + 8 H+ + Bactoprenyl diphosphate in the cytosol. Undecaprenyl diphosphate synthase (EC 2.5.1.31), encoded by 1580_._171_._peg_._247.
- 2 NAD + CoA + Mevalonic acid <-> 2 NADH + 2 H+ + HMG-CoA in the cytosol. (R)-Mevalonate:NAD+ oxidoreductase (CoA-acetylating) (EC 1.1.1.88), encoded by 1580_._171_._peg_._1289.

Subsystem: Terpenoid backbone biosynthesis